Valine, leucine and isoleucine biosynthesis in an organism or community that the file does not name
Subsystem of rk_C_griseus (natJimenez/eukaryo_methods), a genome-scale metabolic model of an organism or community that the file does not name. It holds 3 reactions and 1 gene.
The model file names no subsystems; reactions are grouped by the subsystem or pathway that their identifiers have in BiGG, VMH, KEGG or MetaCyc, so a group may be only a fragment of its pathway.

1. pyruvate:pyruvate acetaldehydetransferase (decarboxylating); (MNXR146819~), EC 2.2.1.6
   CO2 + (S)-2-Acetolactate <=> 2 Pyruvate  (system)
   Genes: EGV95477.1
   Note: Included by getKEGGModelForOrganism (using HMMs)

2. pyruvate:2-oxobutanoate acetaldehydetransferase (decarboxylating) (MNXR151587), EC 2.2.1.6
   Pyruvate + 2-Oxobutanoate <=> CO2 + (S)-2-Aceto-2-hydroxybutanoate  (system)
   Genes: EGV95477.1
   Note: Included by getKEGGModelForOrganism (using HMMs)

3. MNXR102180, EC 1.1.1.85
   CO2 + 4-Methyl-2-oxopentanoate <=> (2S)-2-Isopropyl-3-oxosuccinate  (system)
   Note: Included by getKEGGModelForOrganism (using HMMs). Spontaneous reaction